pair9_20-370GAP (csiro/PLUM): Porphyrin and chlorophyll metabolism
Organism: Pseudomonas aeruginosa PAO1
5 reactions and 5 genes.
The model file names no subsystems; reactions are grouped by the subsystem or pathway that their identifiers have in BiGG, VMH, KEGG or MetaCyc, so a group may be only a fragment of its pathway.

- S-Adenosyl-L-methionine + Precorrin 3B -> S-Adenosyl-L-homocysteine + 3 H+ + Precorrin 4 in the cytosol. precorrin-3B C17-methyltransferase (EC 2.1.1.131), encoded by cobJ.
- S-Adenosyl-L-methionine + Precorrin 4 -> S-Adenosyl-L-homocysteine + H+ + Precorrin 5 in the cytosol. precorrin-4 C11-methyltransferase (EC 2.1.1.133), encoded by cobM.
- S-Adenosyl-L-methionine + dihydrosirohydrochlorin -> S-Adenosyl-L-homocysteine + H+ + Precorrin 3 A in the cytosol. precorrin-2 C20-methyltransferase (EC 2.1.1.130), encoded by cobI.
- H+ + Nicotinamide adenine dinucleotide phosphate - reduced + Precorrin 6A -> Nicotinamide adenine dinucleotide phosphate + Precorrin 6B in the cytosol. precorrin-6A reductase (EC 1.3.1.54), encoded by PA2909.
- 2 S-Adenosyl-L-methionine + Precorrin 6B -> 2 S-Adenosyl-L-homocysteine + CO2 + 2 H+ + Precorrin 8 in the cytosol. precorrin-6Y C5,15-methyltransferase (decarboxylating) (EC 2.1.1.132), encoded by cobL.

Genes: cobM, cobJ, cobI, PA2909, cobL